CYP Metabolism in an organism or community that the file does not name
Subsystem of BiGG (Jingyi-Cai/OptME), a genome-scale metabolic model of an organism or community that the file does not name. It holds 16 reactions.
The model file names no subsystems; reactions are grouped by the subsystem or pathway that their identifiers have in BiGG, VMH, KEGG or MetaCyc, so a group may be only a fragment of its pathway.

reaction | equation | compartment | EC | gene rule | PMID
FAH3: Fatty acid omega-hydroxylase | H+ + Hexadecanoate (n-C16:0) + Nicotinamide adenine dinucleotide phosphate - reduced + O2 → H2O + Nicotinamide adenine dinucleotide phosphate + Omega hydroxy hexadecanoate (n-C16:0) | cytosol | 1.14.13. | - | -
P4502C19: Cytochrome P450 2C19 | H+ + Nicotinamide adenine dinucleotide phosphate - reduced + O2 + Omeprazole c → 5homeprazole c + H2O + Nicotinamide adenine dinucleotide phosphate | cytosol | - | - | -
P4502D6: Cytochrome P450 2D6 | Debrisoquine c + H+ + Nicotinamide adenine dinucleotide phosphate - reduced + O2 → 4hdebrisoquine c + H2O + Nicotinamide adenine dinucleotide phosphate | cytosol | - | - | -
P4503A4: Cytochrome P450 3A4 | H+ + Nicotinamide adenine dinucleotide phosphate - reduced + Nifedipine c + O2 → H2O + Hnifedipine c + Nicotinamide adenine dinucleotide phosphate | cytosol | - | - | -
P4503A5: Cytochrome P450 3A5 | Aflatoxin c + H+ + Nicotinamide adenine dinucleotide phosphate - reduced + O2 → 8,9 epxoy aflatoxin B1 + H2O + Nicotinamide adenine dinucleotide phosphate | cytosol | - | - | -
P4504F123r: Cytochrome p450 4F12/4F2 | Ebastine c + H+ + Nicotinamide adenine dinucleotide phosphate - reduced + O2 → Hydroxylated ebastine + H2O + Nicotinamide adenine dinucleotide phosphate | endoplasmic reticulum | - | - | -
4NPHSULT: 4-Nitrophenol Sulfotransferase | 4-Nitrophenol + 3'-Phosphoadenylyl sulfate → 4-Nitrophenyl sulfate + H+ + Adenosine 3',5'-bisphosphate | cytosol | - | - | -
P4502A6: Cytochrome P450 2A6 | Coumarin; 2H-1-Benzopyran-2-one + H+ + Nicotinamide adenine dinucleotide phosphate - reduced + O2 → H2O + Umbelliferone; 7-Hydroxy-2H-1-Benzopyran-2-one + Nicotinamide adenine dinucleotide phosphate | cytosol | - | - | -
P4502C9: Cytochrome P450 2C9 | H+ + Nicotinamide adenine dinucleotide phosphate - reduced + O2 + Tolbutamide c → 4mtolbutamide c + H2O + Nicotinamide adenine dinucleotide phosphate | cytosol | - | - | -
DHDDH: Dihydrodiol dehydrogenase | 1,2-Dihydronaphthalene-1,2-diol + Nicotinamide adenine dinucleotide phosphate → Nicotinamide adenine dinucleotide phosphate - reduced + Naphthalene-1,2-diol | cytosol | 1.1.1.50, 1.3.1.20 | - | -
FAH1: Fatty acid omega-hydroxylase | Dodecanoate (n-C12:0) + H+ + Nicotinamide adenine dinucleotide phosphate - reduced + O2 → H2O + Nicotinamide adenine dinucleotide phosphate + Omega hydroxy dodecanoate (n-C12:0) | cytosol | - | - | -
FAH2: Fatty acid omega-hydroxylase | H+ + Nicotinamide adenine dinucleotide phosphate - reduced + O2 + Tetradecanoate (n-C14:0) → H2O + Nicotinamide adenine dinucleotide phosphate + Omega hydroxy tetradecanoate (n-C14:0) | cytosol | - | - | -
P4502C18: Cytochrome P450 2C18 | Antipyrene c + H+ + Nicotinamide adenine dinucleotide phosphate - reduced + 0.5 O2 → Dmantipyrine c + Methanol + Nicotinamide adenine dinucleotide phosphate | cytosol | - | - | -
P4502C8: Cytochrome P450 2C8 | H+ + Nicotinamide adenine dinucleotide phosphate - reduced + O2 + Paclitaxel → H2O + Hydroxylated taxol + Nicotinamide adenine dinucleotide phosphate | cytosol | - | - | -
P4502E1: Cytochrome P450 2E1 | 4-Nitrophenol + H+ + Nicotinamide adenine dinucleotide phosphate - reduced + O2 → 2,4 dihydroxy nitrophenol + H2O + Nicotinamide adenine dinucleotide phosphate | cytosol | - | - | -
P4502F1: Cytochrome P450 2F1 | H+ + Nicotinamide adenine dinucleotide phosphate - reduced + Naphthalene + O2 → H2O + Nicotinamide adenine dinucleotide phosphate + Naphthalene epoxide | cytosol | - | - | -